Path2Models BMID000000142462: Sulfur metabolism
Organism: Methanomethylovorans hollandica (strain DSM 15978 / NBRC 107637 / DMS1)
3 reactions and 5 genes.
The model assigns no subsystems; reactions are grouped by the KEGG pathway of their KEGG reaction, so a group may be only a fragment of its pathway. Arrows are two-way because the pipeline did not curate directions.

reaction | equation | compartment | EC | gene rule | PMID
O3-acetyl-L-serine:hydrogen-sulfide 2-amino-2-carboxyethyltransferase | acetate + L-cysteine zwitterion <=> O-acetyl-L-serine zwitterion + hydrogen sulfide | intracellular | 2.5.1.47, 2.5.1.49, 2.5.1.65, 4.2.99.8 | cysK | -
acetyl-CoA:L-serine O-acetyltransferase | CoA + O-acetyl-L-serine zwitterion <=> acetyl-CoA(4-) + L-serine | intracellular | 2.3.1.30 | cysE or METHO_RS08310 | -
adenosine 3',5'-bisphosphate,sulfite:oxidized-thioredoxin oxidoreductase (3'-phosphoadenosine-5'-phosphosulfate -forming) | H(+) + thioredoxin disulfide + adenosine 3',5'-bisphosphate + HSO(3)(-) <=> thioredoxin + 3'-phosphoadenosine-5'-phosphosulfate | intracellular | 1.8.4.8 | METHO_RS00710 or METHO_RS02405 | -